A KEGG organism pathway
Organism: Mesorhizobium sp. WSM4904 (Prokaryotes > Bacteria > Alphaproteobacteria > Mesorhizobium)
Derived from the reference map by orthology, which does not show that the pathway is active here.
Only part of this genome's gene assignments is listed here.

## Reactions
* L-Glutamate => L-Glutamyl 5-phosphate. ATP + L-Glutamate <=> ADP + L-Glutamyl 5-phosphate (R00239, EC 2.7.2.11). Catalysed by glutamate 5-kinase: proB (QAZ47_07500).

This pathway is Carbapenem biosynthesis - Mesorhizobium sp. WSM4904.
KEGG pathway mews00332
Class: Metabolism > Biosynthesis of other secondary metabolites
